# 2-Oxocarboxylic acid metabolism - Leifsonia sp. McL0608
KEGG pathway leil01210
Organism: Leifsonia sp. McL0608 (Prokaryotes > Bacteria > Actinomycetota > Leifsonia)
Projected from a reference pathway through KEGG orthologs, so not all of it need apply to this organism.
Only part of this genome's gene assignments is listed here.
Class: Pathway map

2-Oxocarboxylic acids, also called 2-oxo acids and alpha-keto acids, are the most elementary set of metabolites that includes pyruvate (2-oxopropanoate), 2-oxobutanoate, oxaloacetate (2-oxosuccinate) and 2-oxoglutarate. This diagram illustrates the architecture of chain extension and modification reaction modules for 2-oxocarboxylic acids. The chain extension module RM001 is a tricarboxylic pathway where acetyl-CoA derived carbon is used to extend the chain length by one. The chain modification modules RM002 (including RM032) and RM033, together with a reductive amination step (RC00006 or RC00036), generate basic and branched-chain amino acids, respectively. The modification module RM030 is used in the biosynthesis of glucosinolates, a class of plant secondary metabolites, for conversion to oxime followed by addition of thio-glucose moiety. Furthermore, the chain extension from 2-oxoadipate to 2-oxosuberate is followed by coenzyme B biosynthesis in methonogenic archaea.

Reactions:
  N-Acetyl-L-glutamate 5-phosphate => N-Acetyl-L-glutamate 5-semialdehyde. N-Acetyl-L-glutamate 5-semialdehyde + Orthophosphate + NADP+ <=> N-Acetyl-L-glutamate 5-phosphate + NADPH + H+ (R03443, EC 1.2.1.38). Catalysed by N-acetyl-gamma-glutamyl-phosphate reductase: argC (AAYO93_11710).
  2-Oxoglutarate => Succinyl-CoA. 2-Oxoglutarate + CoA + NAD+ <=> Succinyl-CoA + CO2 + NADH + H+ (R08549, EC 1.2.1.105). Catalysed by dihydrolipoyl dehydrogenase: lpdA (AAYO93_08580).
  2-Oxoadipate => Glutaryl-CoA. 2-Oxoadipate + CoA + NAD+ <=> Glutaryl-CoA + CO2 + NADH + H+ (R01933, EC 1.2.1.-). Catalysed by dihydrolipoyl dehydrogenase: lpdA.
  Pyruvate => Acetyl-CoA. Pyruvate + CoA + NAD+ <=> Acetyl-CoA + CO2 + NADH + H+ (R00209, EC 1.2.1.104). Catalysed by dihydrolipoyl dehydrogenase: lpdA.
  3-Methyl-2-oxobutanoic acid => 2-Methylpropanoyl-CoA. 3-Methyl-2-oxobutanoic acid + CoA + NAD+ <=> 2-Methylpropanoyl-CoA + CO2 + NADH + H+ (R01210, EC 1.2.1.25). Catalysed by dihydrolipoyl dehydrogenase: lpdA.
  (S)-3-Methyl-2-oxopentanoic acid => (S)-2-Methylbutanoyl-CoA. (S)-3-Methyl-2-oxopentanoic acid + CoA + NAD+ <=> (S)-2-Methylbutanoyl-CoA + CO2 + NADH + H+ (R03171, EC 1.2.1.25). Catalysed by dihydrolipoyl dehydrogenase: lpdA.
  4-Methyl-2-oxopentanoate => 3-Methylbutanoyl-CoA. 4-Methyl-2-oxopentanoate + CoA + NAD+ <=> 3-Methylbutanoyl-CoA + CO2 + NADH + H+ (R01651, EC 1.2.1.25). Catalysed by dihydrolipoyl dehydrogenase: lpdA.
